One subsystem of SRR9220197.asm1 (Gibbons-Lab/2021_microbiome_course_data), a genome-scale metabolic model of an organism or community that the file does not name: 34 reactions and 5 genes.
The model file names no subsystems; reactions are grouped by the subsystem or pathway that their identifiers have in BiGG, VMH, KEGG or MetaCyc, so a group may be only a fragment of its pathway.

reaction | equation | compartment | EC | gene rule | PMID
Acetyl-CoA C-acyltransferase (hexanoyl-CoA) (r) | Acetyl-CoA + Hexanoyl-CoA (n-C6:0CoA) ⇌ 3-Oxooctanoyl-CoA + CoA | cytosol | 2.3.1.9 | - | -
3-hydroxyacyl-CoA dehydrogenase (3-oxooctanoyl-CoA) | 3-Oxooctanoyl-CoA + H+ + NADH ⇌ (S)-3-Hydroxyoctanoyl-CoA + NAD+ | cytosol | 1.1.1.211, 1.1.1.35 | k141_21_330 | -
3-hydroxyacyl-CoA dehydratase (3-hydroxyoctanoyl-CoA) | (S)-3-Hydroxyoctanoyl-CoA ⇌ H2O + Trans-Oct-2-enoyl-CoA | cytosol | 4.2.1.17, 4.2.1.74 | k141_21_330 | -
3-hydroxyacyl-CoA dehydrogenase (3-oxooctanoyl-CoA) | (S)-3-Hydroxyoctanoyl-CoA + NAD+ → 3-Oxooctanoyl-CoA + H+ + NADH | cytosol | 1.1.1.211, 1.1.1.35 | k141_21_330 | -
Acetyl-CoA carboxylase | Acetyl-CoA + ATP + Bicarbonate → ADP + H+ + Malonyl CoA + Phosphate | cytosol | 6.4.1.2 | k141_62_189 or k141_62_190 or (k141_62_189 and k141_62_190) | -
Malonyl-CoA-ACP transacylase | Acyl carrier protein + Malonyl CoA ⇌ CoA + Malonyl-[acyl-carrier protein] | cytosol | 2.3.1.-, 2.3.1.0, 2.3.1.39, 2.3.1.85, 2.3.1.86 | k141_62_188 | -
Acyl-CoA dehydrogenase (hexadecanoyl-CoA) | FAD + Palmitoyl-CoA (n-C16:0CoA) ⇌ FADH2 + Trans-Hexadec-2-enoyl-CoA | cytosol | 1.3.3.6, 1.3.8.7, 1.3.8.8, 1.3.8.9, 1.3.99.-, 1.3.99.3 | - | -
3-cis-2-trans-enoyl-CoA isomerase | Hexadecenoyl-CoA (n-C16:1CoA) ⇌ Trans-Hexadec-2-enoyl-CoA | cytosol | 5.3.3.8 | k141_21_330 | -
3-hydroxyacyl-CoA dehydratase (3-hydroxyhexadecanoyl-CoA) | (S)-3-Hydroxyhexadecanoyl-CoA ⇌ H2O + Trans-Hexadec-2-enoyl-CoA | cytosol | 4.2.1.17, 4.2.1.74 | k141_21_330 | -
Acetyl-CoA:oxalate CoA-transferase | Acetyl-CoA + Oxalate ⇌ Acetate + Oxalyl-CoA | cytosol | - | k141_56_71 | -
3-cis-2-trans-enoyl-CoA isomerase | Tetradecenoyl-CoA (n-C14:1CoA) ⇌ Trans-Tetradec-2-enoyl-CoA | cytosol | 5.3.3.8 | k141_21_330 | -
3-hydroxyacyl-CoA dehydratase (3-hydroxytetradecanoyl-CoA) | (S)-3-Hydroxytetradecanoyl-CoA ⇌ H2O + Trans-Tetradec-2-enoyl-CoA | cytosol | 4.2.1.17, 4.2.1.74 | k141_21_330 | -
3-cis-2-trans-enoyl-CoA isomerase | Octadecenoyl-CoA (n-C18:1CoA) ⇌ Trans-Octadec-2-enoyl-CoA | cytosol | 5.3.3.8 | k141_21_330 | -
3-hydroxyacyl-CoA dehydratase (3-hydroxyoctadecanoyl-CoA) | (S)-3-Hydroxyoctadecanoyl-CoA ⇌ H2O + Trans-Octadec-2-enoyl-CoA | cytosol | 4.2.1.134, 4.2.1.17 | k141_21_330 | -
3-hydroxyacyl-CoA dehydrogenase (3-hydroxyacyl-CoA dehydrogenase (3-oxovaleryl-CoA)) | 3-Ocopentanoyl-CoA + H+ + NADH ⇌ 3-Hydroxypentoyl-CoA + NAD+ | cytosol | - | k141_21_330 | -
3-hydroxyacyl-CoA dehydratase (3-hydroxypentanoyl-CoA) | 3-Hydroxypentoyl-CoA ⇌ H2O + Pent-2-enoyl-CoA | cytosol | - | k141_21_330 | -
3-hydroxyacyl-CoA dehydratase (3-hydroxybutanoyl-CoA) | (S)-3-Hydroxybutanoyl-CoA ⇌ Crotonoyl-CoA + H2O | cytosol | 4.2.1.150, 4.2.1.17, 4.2.1.55 | k141_21_330 | -
3-hydroxyacyl-CoA dehydratase (3-hydroxyhexanoyl-CoA) | (S)-3-Hydroxyhexanoyl-CoA ⇌ H2O + Trans-Hex-2-enoyl-CoA | cytosol | 4.2.1.17, 4.2.1.74 | k141_21_330 | -
3-hydroxyacyl-CoA dehydratase (3-hydroxydecanoyl-CoA) | (S)-3-Hydroxydecanoyl-CoA ⇌ Trans-Dec-2-enoyl-CoA + H2O | cytosol | 4.2.1.17, 4.2.1.74 | k141_21_330 | -
3-hydroxyacyl-CoA dehydratase (3-hydroxydodecanoyl-CoA) | (S)-3-Hydroxydodecanoyl-CoA ⇌ Trans-Dodec-2-enoyl-CoA + H2O | cytosol | 4.2.1.17, 4.2.1.74 | k141_21_330 | -
3-hydroxyacyl-CoA dehydrogenase (acetoacetyl-CoA) | Acetoacetyl-CoA + H+ + NADH ⇌ (S)-3-Hydroxybutanoyl-CoA + NAD+ | cytosol | 1.1.1.35 | k141_21_330 | -
3-hydroxyacyl-CoA dehydrogenase (acetoacetyl-CoA) | (S)-3-Hydroxybutanoyl-CoA + NAD+ → Acetoacetyl-CoA + H+ + NADH | cytosol | 1.1.1.35 | k141_21_330 | -
3-hydroxyacyl-CoA dehydrogenase (3-oxohexanoyl-CoA) | 3-Oxohexanoyl-CoA + H+ + NADH ⇌ (S)-3-Hydroxyhexanoyl-CoA + NAD+ | cytosol | 1.1.1.211, 1.1.1.35 | k141_21_330 | -
3-hydroxyacyl-CoA dehydrogenase (3-oxohexanoyl-CoA) | (S)-3-Hydroxyhexanoyl-CoA + NAD+ → 3-Oxohexanoyl-CoA + H+ + NADH | cytosol | 1.1.1.211, 1.1.1.35 | k141_21_330 | -
3-hydroxyacyl-CoA dehydrogenase (3-oxodecanoyl-CoA) | 3-Oxodecanoyl-CoA + H+ + NADH ⇌ (S)-3-Hydroxydecanoyl-CoA + NAD+ | cytosol | 1.1.1.211, 1.1.1.35 | k141_21_330 | -
3-hydroxyacyl-CoA dehydrogenase (3-oxodecanoyl-CoA) | (S)-3-Hydroxydecanoyl-CoA + NAD+ → 3-Oxodecanoyl-CoA + H+ + NADH | cytosol | 1.1.1.211, 1.1.1.35 | k141_21_330 | -
3-hydroxyacyl-CoA dehydrogenase (3-oxododecanoyl-CoA) | 3-Oxododecanoyl-CoA + H+ + NADH ⇌ (S)-3-Hydroxydodecanoyl-CoA + NAD+ | cytosol | 1.1.1.211, 1.1.1.35 | k141_21_330 | -
3-hydroxyacyl-CoA dehydrogenase (3-oxododecanoyl-CoA) | (S)-3-Hydroxydodecanoyl-CoA + NAD+ → 3-Oxododecanoyl-CoA + H+ + NADH | cytosol | 1.1.1.211, 1.1.1.35 | k141_21_330 | -
3-hydroxyacyl-CoA dehydrogenase (3-oxotetradecanoyl-CoA) | 3-Oxotetradecanoyl-CoA + H+ + NADH ⇌ (S)-3-Hydroxytetradecanoyl-CoA + NAD+ | cytosol | 1.1.1.211, 1.1.1.35 | k141_21_330 | -
3-hydroxyacyl-CoA dehydrogenase (3-oxotetradecanoyl-CoA) | (S)-3-Hydroxytetradecanoyl-CoA + NAD+ → 3-Oxotetradecanoyl-CoA + H+ + NADH | cytosol | 1.1.1.211, 1.1.1.35 | k141_21_330 | -
3-hydroxyacyl-CoA dehydrogenase (3-oxohexadecanoyl-CoA) | 3-Oxohexadecanoyl-CoA + H+ + NADH ⇌ (S)-3-Hydroxyhexadecanoyl-CoA + NAD+ | cytosol | 1.1.1.211, 1.1.1.35 | k141_21_330 | -
3-hydroxyacyl-CoA dehydrogenase (3-oxohexadecanoyl-CoA) | (S)-3-Hydroxyhexadecanoyl-CoA + NAD+ → 3-Oxohexadecanoyl-CoA + H+ + NADH | cytosol | 1.1.1.211, 1.1.1.35 | k141_21_330 | -
3-hydroxyacyl-CoA dehydrogenase (3-oxooctadecanoyl-CoA), peroxisomal | 3-Oxooctadecanoyl-CoA + H+ + NADH ⇌ (S)-3-Hydroxyoctadecanoyl-CoA + NAD+ | cytosol | 1.1.1.35 | k141_21_330 | -
3-hydroxyacyl-CoA dehydrogenase (3-oxooctadecanoyl-CoA) | (S)-3-Hydroxyoctadecanoyl-CoA + NAD+ → 3-Oxooctadecanoyl-CoA + H+ + NADH | cytosol | 1.1.1.35 | k141_21_330 | -

Genes: k141_62_189, k141_62_190, k141_56_71, k141_21_330, k141_62_188

Subsystem: Membrane Lipid Metabolism